One subsystem of SRR9274903.asm1 (Gibbons-Lab/2021_microbiome_course_data), a genome-scale metabolic model of an organism or community that the file does not name: 6 reactions and 5 genes.
The model file names no subsystems; reactions are grouped by the subsystem or pathway that their identifiers have in BiGG, VMH, KEGG or MetaCyc, so a group may be only a fragment of its pathway.

1. DACL
   4-aminobenzoate-glutamate + H2O + H+ <-> 4-Aminobenzoate + D-Glutamate  (cytosol)
   Genes: k141_819_55

2. Dihydropteroate synthase
   2 Amino 4 hydroxy 6 hydroxymethyl 7 8 dihydropteridine + 4-Aminobenzoate -> Dihydropteroate + H2O  (cytosol)
   Genes: k141_503_157

3. Dihydrofolate:NAD+ oxidoreductase, EC 1.5.1.3
   Folate + H+ + Nicotinamide adenine dinucleotide - reduced -> 7,8-Dihydrofolate + Nicotinamide adenine dinucleotide  (cytosol)
   Genes: k141_389_4

4. Dihydroneopterin aldolase
   Dihydroneopterin -> 2 Amino 4 hydroxy 6 hydroxymethyl 7 8 dihydropteridine + Glycolaldehyde  (cytosol)
   Genes: k141_882_8 or k141_944_13

5. 5,6,7,8-Tetrahydrofolate:NAD+ oxidoreductase, EC 1.5.1.3
   Folate + 2 H+ + 2 Nicotinamide adenine dinucleotide - reduced -> 2 Nicotinamide adenine dinucleotide + 5,6,7,8-Tetrahydrofolate  (cytosol)
   Genes: k141_389_4

6. 5,6,7,8-Tetrahydrofolate:NADP+ oxidoreductase, EC 1.5.1.3
   Folate + 2 H+ + 2 Nicotinamide adenine dinucleotide phosphate - reduced -> 2 Nicotinamide adenine dinucleotide phosphate + 5,6,7,8-Tetrahydrofolate  (cytosol)
   Genes: k141_389_4

Genes: k141_819_55, k141_389_4, k141_882_8, k141_944_13, k141_503_157

Subsystem: Folate biosynthesis